1,3-propanediol biosynthesis (engineered) in an organism or community that the file does not name
Subsystem of L_lactis_NZ9000 (DriesClose/Validation-PaRMMoSaHN), a genome-scale metabolic model of an organism or community that the file does not name. It holds 28 reactions and 6 genes.

1. ATP:D-glucose 6-phosphotransferase, EC 2.7.1.1, 2.7.1.2
   D-Glucose + ATP -> H+ + ADP + D-glucose-6-phosphate  (cytosol)
   Genes: KDHFCO_11945
   KEGG R00299; MetaNetX MNXR100612

2. D-glucose-6-phosphate aldose-ketose-isomerase, EC 5.3.1.9
   D-glucose-6-phosphate <-> D-fructose-6-phosphate  (cytosol)
   Genes: KDHFCO_12730
   KEGG R00771; MetaNetX MNXR106678

3. ATP:D-fructose-6-phosphate 1-phosphotransferase, EC 2.7.1.11
   ATP + D-fructose-6-phosphate -> H+ + ADP + D-fructose-1,6-bisphosphate  (cytosol)
   Genes: KDHFCO_05860
   KEGG R00756; MetaNetX MNXR106666

4. D-fructose-1,6-bisphosphate D-glyceraldehyde-3-phosphate-lyase (glycerone-phosphate-forming), EC 4.1.2.13, 4.1.2.7
   D-fructose-1,6-bisphosphate <-> Glycerone-phosphate + Glyceraldehyde3-phosphate  (cytosol)
   Genes: KDHFCO_11230
   KEGG R01068; MetaNetX MNXR99459

5. sn-Glycerol-3-phosphate:NAD+ 2-oxidoreductase, EC 1.1.1.8
   H+ + NADH + Glycerone-phosphate -> NAD + Glycerol-3-phosphate  (cytosol)
   Genes: KDHFCO_05840
   KEGG R00842; MetaNetX MNXR99876

6. Sedoheptulose 1,7-bisphosphate D-glyceraldehyde-3-phosphate-lyase, EC 4.1.2.13, 4.1.2.7
   Sedoheptulose 1,7-bisphosphate <-> Glycerone-phosphate + D-Erythrose4-phosphate  (cytosol)
   Genes: KDHFCO_11230
   KEGG R01829; MetaNetX MNXR99461

7. D-Fructose 1-phosphate D-glyceraldehyde-3-phosphate-lyase, EC 4.1.2.13, 4.1.2.7
   D-fructose-1-phosphate <-> Glycerone-phosphate + D-Glyceraldehyde  (cytosol)
   Genes: KDHFCO_11230
   KEGG R02568; MetaNetX MNXR99460

8. beta-D-fructose-1,6-bisphosphate D-glyceraldehyde-3-phosphate-lyase (glycerone-phosphate-forming), EC 4.1.2.13, 4.1.2.7
   1,6-di-O-phosphonato-beta-D-fructofuranose <-> Glycerone-phosphate + Glyceraldehyde3-phosphate  (cytosol)
   Genes: KDHFCO_11230

9. CTP:D-fructose-6-phosphate 1-phosphotransferase, EC 2.7.1.11
   CTP + D-fructose-6-phosphate -> H+ + CDP + D-fructose-1,6-bisphosphate  (cytosol)
   Genes: KDHFCO_05860
   KEGG R00767; MetaNetX MNXR106674

10. UTP:D-fructose-6-phosphate 1-phosphotransferase, EC 2.7.1.11
   UTP + D-fructose-6-phosphate -> H+ + UDP + D-fructose-1,6-bisphosphate  (cytosol)
   Genes: KDHFCO_05860
   KEGG R00769; MetaNetX MNXR106676

11. ITP:D-fructose-6-phosphate 1-phosphotransferase, EC 2.7.1.11
   ITP + D-fructose-6-phosphate -> H+ + IDP + D-fructose-1,6-bisphosphate  (cytosol)
   Genes: KDHFCO_05860
   KEGG R00770; MetaNetX MNXR106677

12. beta-D-Glucose 6-phosphate ketol-isomerase, EC 5.3.1.9
   beta-D-Glucose 6-phosphate <-> D-fructose-6-phosphate  (cytosol)
   Genes: KDHFCO_12730

13. alpha-D-Glucose 6-phosphate ketol-isomerase, EC 5.3.1.9
   D-glucose-6-phosphate <-> beta-D-Glucose 6-phosphate  (cytosol)
   Genes: KDHFCO_12730

14. ATP:beta-D-glucose 6-phosphotransferase, EC 2.7.1.1, 2.7.1.2
   beta-D-Glucose + ATP -> H+ + ADP + beta-D-Glucose 6-phosphate  (cytosol)
   Genes: KDHFCO_11945
   KEGG R01600; MetaNetX MNXR107081

15. ATP:Sedoheptulose 7-phosphate 1-phosphotransferase, EC 2.7.1.11
   ATP + Sedoheptulose7-phosphate -> H+ + ADP + Sedoheptulose 1,7-bisphosphate  (cytosol)
   Genes: KDHFCO_05860
   KEGG R01843; MetaNetX MNXR102510

16. CTP:Sedoheptulose 7-phosphate 1-phosphotransferase, EC 2.7.1.11
   CTP + Sedoheptulose7-phosphate -> H+ + CDP + Sedoheptulose 1,7-bisphosphate  (cytosol)
   Genes: KDHFCO_05860

17. UTP:Sedoheptulose 7-phosphate 1-phosphotransferase, EC 2.7.1.11
   UTP + Sedoheptulose7-phosphate -> H+ + UDP + Sedoheptulose 1,7-bisphosphate  (cytosol)
   Genes: KDHFCO_05860

18. ITP:Sedoheptulose 7-phosphate 1-phosphotransferase, EC 2.7.1.11
   ITP + Sedoheptulose7-phosphate -> H+ + IDP + Sedoheptulose 1,7-bisphosphate  (cytosol)
   Genes: KDHFCO_05860

19. ATP:D-tagatose-6-phosphate 1-phosphotransferase, EC 2.7.1.11
   ATP + D-Tagatose 6-phosphate -> H+ + ADP + D-Tagatose 1,6-biphosphate  (cytosol)
   Genes: KDHFCO_05860 or KDHFCO_08145
   KEGG R03236; MetaNetX MNXR102509

20. CTP:D-Tagatose 6-phosphate 1-phosphotransferase, EC 2.7.1.11
   CTP + D-Tagatose 6-phosphate -> H+ + CDP + D-Tagatose 1,6-biphosphate  (cytosol)
   Genes: KDHFCO_05860
   KEGG R03237; MetaNetX MNXR108039

21. UTP:D-Tagatose 6-phosphate 1-phosphotransferase, EC 2.7.1.11
   UTP + D-Tagatose 6-phosphate -> H+ + UDP + D-Tagatose 1,6-biphosphate  (cytosol)
   Genes: KDHFCO_05860
   KEGG R03238; MetaNetX MNXR108040

22. ITP:D-Tagatose 6-phosphate 1-phosphotransferase, EC 2.7.1.11
   ITP + D-Tagatose 6-phosphate -> H+ + IDP + D-Tagatose 1,6-biphosphate  (cytosol)
   Genes: KDHFCO_05860
   KEGG R03239; MetaNetX MNXR108041

23. ATP:alpha-D-glucose 6-phosphotransferase, EC 2.7.1.1, 2.7.1.2
   ATP + ALPHA-D-GLUCOSE -> H+ + ADP + 6-O-phosphonato-alpha-D-glucopyranose  (cytosol)
   Genes: KDHFCO_11945

24. alpha-D-Glucose 6-phosphate ketol-isomerase, EC 5.3.1.9
   6-O-phosphonato-alpha-D-glucopyranose <-> 6-O-phosphonato-beta-D-fructofuranose  (cytosol)
   Genes: KDHFCO_12730

25. CTP:D-fructose-6-phosphate 1-phosphotransferase, EC 2.7.1.11
   CTP + 6-O-phosphonato-beta-D-fructofuranose -> H+ + CDP + 1,6-di-O-phosphonato-beta-D-fructofuranose  (cytosol)
   Genes: KDHFCO_05860

26. UTP:D-fructose-6-phosphate 1-phosphotransferase, EC 2.7.1.11
   UTP + 6-O-phosphonato-beta-D-fructofuranose -> H+ + UDP + 1,6-di-O-phosphonato-beta-D-fructofuranose  (cytosol)
   Genes: KDHFCO_05860

27. ITP:D-fructose-6-phosphate 1-phosphotransferase, EC 2.7.1.11
   ITP + 6-O-phosphonato-beta-D-fructofuranose -> H+ + IDP + 1,6-di-O-phosphonato-beta-D-fructofuranose  (cytosol)
   Genes: KDHFCO_05860

28. ATP:D-fructose-6-phosphate 1-phosphotransferase, EC 2.7.1.11
   ATP + 6-O-phosphonato-beta-D-fructofuranose -> H+ + ADP + 1,6-di-O-phosphonato-beta-D-fructofuranose  (cytosol)
   Genes: KDHFCO_05860

Genes: KDHFCO_11945, KDHFCO_05860, KDHFCO_12730, KDHFCO_05840, KDHFCO_11230, KDHFCO_08145